Folate metabolism in Staphylococcus epidermidis NIHLM023
Subsystem of AGORA2 Staphylococcus epidermidis NIHLM023, a genome-scale metabolic model of Staphylococcus epidermidis NIHLM023, version 2.01. It holds 29 reactions and 28 genes.

1. 4-amino-4-deoxychorismate synthase, EC 2.6.1.85
   chorismate + L-glutamine => 4-amino-4-deoxychorismate + L-glutamate  (cytosol)
   Genes: 979211.3.1585_21.peg or 979211.3.1586_22.peg

2. 4-aminobenzoate synthase, EC 4.1.3.38
   4-amino-4-deoxychorismate => 4-Aminobenzoate + proton + Pyruvate  (cytosol)
   Genes: 979211.3.1587.peg

3. dihydropteroate synthase, EC 2.5.1.15
   2-Amino-4-hydroxy-6-hydroxymethyl-7,8-dihydropteridine + 4-Aminobenzoate => Dihydropteroate + Water  (cytosol)
   Genes: (HMPREF9983_RS00370 or WP_002447895.1) or WP_002499771.1

4. dihydrofolate synthase, EC 6.3.2.12
   ATP + Dihydropteroate + L-glutamate => ADP + 7,8-Dihydrofolate + proton + hydrogenphosphate  (cytosol)
   Genes: 979211.3.1101_11_19.peg

5. dihydrofolate reductase, EC 1.5.1.3
   7,8-Dihydrofolate + Nicotinamide adenine dinucleotide phosphate <=> Folate + Nicotinamide adenine dinucleotide phosphate - reduced  (cytosol)
   Genes: HMPREF9983_RS08490

6. Dihydrofolate Reductase, EC 1.5.1.3
   7,8-Dihydrofolate + proton + Nicotinamide adenine dinucleotide phosphate - reduced <=> Nicotinamide adenine dinucleotide phosphate + 5,6,7,8-Tetrahydrofolate  (cytosol)
   Genes: 979211.3.682_12.peg

7. 5-Formyltetrahydrofolate:L-glutamate N-formiminotransferase
   5-formyltetrahydrofolate(2-) + L-glutamate <=> proton + N-Formyl-L-glutamate + 5,6,7,8-Tetrahydrofolate  (cytosol)
   Genes: WP_002446256.1 or HMPREF9983_RS05680

8. TetrahydrofolateL-glutamate gamma-ligase (ADP-forming), EC 6.3.2.17
   ATP + L-glutamate + 5,6,7,8-Tetrahydrofolate => ADP + proton + hydrogenphosphate + Tetrahydrofolyl-[Glu](2)  (cytosol)
   Genes: 979211.3.1101_11_19.peg

9. Formate-Tetrahydrofolate Ligase, EC 6.3.2.17
   ATP + Formate + 5,6,7,8-Tetrahydrofolate => 10-Formyltetrahydrofolate + ADP + hydrogenphosphate  (cytosol)
   Genes: WP_002490151.1 or HMPREF9983_RS06220

10. Folylpolyglutamate Synthetase (10Fthf), EC 6.3.2.17
   10-Formyltetrahydrofolate + ATP + 4 L-glutamate => 10-formyltetrahydrofolate-[Glu](5) + ADP + 3 Water + proton + hydrogenphosphate  (cytosol)
   Genes: HMPREF9983_RS06545 and HMPREF9983_RS06545

11. Methenyltetrahydrofolate Cyclohydrolase, EC 3.5.4.9
   Water + 5,10-Methenyltetrahydrofolate <=> 10-Formyltetrahydrofolate + proton  (cytosol)
   Genes: (WP_002490151.1 or HMPREF9983_RS06220) or (HMPREF9983_RS05055 and HMPREF9983_RS05055)

12. Glutamate formiminotransferase (EC 2.1.2.5) @ Glutamate formyltransferase
   5-Formiminotetrahydrofolate + L-glutamate <=> N-Formimidoyl-L-glutamate + proton + 5,6,7,8-Tetrahydrofolate  (cytosol)
   Genes: HMPREF9983_RS05680 or WP_002446256.1

13. Glycine Cleavage System, EC 2.1.2.10
   Glycine + Nicotinamide adenine dinucleotide + 5,6,7,8-Tetrahydrofolate => Carbon dioxide + 5,10-Methylenetetrahydrofolate + Nicotinamide adenine dinucleotide - reduced + Ammonium  (cytosol)
   Genes: HMPREF9983_RS05100 or WP_002446154.1

14. methylenetetrahydrofolate reductase NADPH2, EC 1.5.1.20
   5-Methyltetrahydrofolate + Nicotinamide adenine dinucleotide phosphate <=> 2 proton + 5,10-Methylenetetrahydrofolate + Nicotinamide adenine dinucleotide phosphate - reduced  (cytosol)
   Genes: HMPREF9983_RS07035

15. Methylenetetrahydrofolate Dehydrogenase (NADP), EC 1.5.1.5
   5,10-Methylenetetrahydrofolate + Nicotinamide adenine dinucleotide phosphate <=> 5,10-Methenyltetrahydrofolate + Nicotinamide adenine dinucleotide phosphate - reduced  (cytosol)
   Genes: HMPREF9983_RS05055 and HMPREF9983_RS05055

16. aminomethyltransferase
   5-formyltetrahydrofolate(2-) + proton <=> Water + 5,10-Methenyltetrahydrofolate  (cytosol)
   Genes: WP_002446154.1 or HMPREF9983_RS05100

17. rxn03005
   N2-Formyl-N1-(5-phospho-D-ribosyl)glycinamide + 2 proton + 5,6,7,8-Tetrahydrofolate <=> N1-(5-Phospho-D-ribosyl)glycinamide + Water + 5,10-Methenyltetrahydrofolate  (cytosol)
   Genes: WP_002446154.1 or HMPREF9983_RS05100

18. dihydropteroate synthase, EC 2.5.1.15
   2-Amino-4-hydroxy-6-hydroxymethyl-7,8-dihydropteridine diphosphate + 4-Aminobenzoate => Dihydropteroate + Diphosphate  (cytosol)
   Genes: 979211.3.2357.peg

19. alkaline phosphatase (Dihydroneopterin), EC 3.1.3.1
   7,8-dihydroneopterin 3-triphosphate(4-) + 3 Water => Dihydroneopterin + 2 proton + 3 hydrogenphosphate  (cytosol)
   Genes: WP_002447122.1 or WP_002447009.1 or HMPREF9983_RS09600

20. dihydroneopterin aldolase, EC 4.1.2.25
   Dihydroneopterin => 2-Amino-4-hydroxy-6-hydroxymethyl-7,8-dihydropteridine + glycolaldehyde  (cytosol)
   Genes: 979211.3.2356_7.peg

21. 2-amino-4-hydroxy-6-hydroxymethyldihydropteridine diphosphokinase, EC 2.7.6.3
   2-Amino-4-hydroxy-6-hydroxymethyl-7,8-dihydropteridine + ATP => 2-Amino-4-hydroxy-6-hydroxymethyl-7,8-dihydropteridine diphosphate + AMP + proton  (cytosol)
   Genes: 979211.3.2355.peg

22. Meso-diaminopimelate D-dehydrogenase, EC 1.4.1.16
   meso-2,6-Diaminoheptanedioate + Water + Nicotinamide adenine dinucleotide phosphate <=> proton + L-2-Amino-6-oxopimelate + Nicotinamide adenine dinucleotide phosphate - reduced + Ammonium  (cytosol)
   Genes: 979211.3.647.peg

23. Dihydroneopterin triphosphate pyrophosphatase, EC 3.6.1.-
   7,8-dihydroneopterin 3-triphosphate(4-) + Water => Dihydroneopterin monophosphate + proton + Diphosphate  (cytosol)

24. Dihydroneopterin monophosphate dephosphorylase, EC 3.6.1.-
   Dihydroneopterin monophosphate + Water => Dihydroneopterin + hydrogenphosphate  (cytosol)

25. 5-Formethyltetrahydrofolate Cyclo-Ligase, EC 6.3.3.2
   5-formyltetrahydrofolate(2-) + ATP => ADP + 5,10-Methenyltetrahydrofolate + hydrogenphosphate  (cytosol)
   Genes: HMPREF9983_RS07940 or WP_002446539.1

26. GTP 7, 8-8, 9-Dihydrolase, EC 3.5.4.16
   GTP + Water => Formamidopyrimidine nucleoside triphosphate  (cytosol)
   Genes: HMPREF9983_RS02385

27. Formamidopyrimidine Nucleoside Triphosphate 7, 8-8, 9-Dihydrolase, EC 3.5.4.16
   Formamidopyrimidine nucleoside triphosphate + Water => 2,5-Diaminopyrimidine nucleoside triphosphate + Formate + proton  (cytosol)
   Genes: HMPREF9983_RS02385

28. GTP 7, 8-8, 9-Dihydrolase, EC 3.5.4.16
   2,5-Diaminopyrimidine nucleoside triphosphate => 2,5-Diamino-6-(5-triphosphoryl-3,4-trihydroxy-2-oxopentyl)- amino-4-oxopyrimidine  (cytosol)
   Genes: HMPREF9983_RS02385

29. 2-Amino-4-Hydroxy-6- (Erythro-1, 2, 3-Trihydroxypropyl) Dihydropteridine Triphosphate 7, 8-8, 9-Dihydrolase, EC 3.5.4.16
   7,8-dihydroneopterin 3-triphosphate(4-) + Water => 2,5-Diamino-6-(5-triphosphoryl-3,4-trihydroxy-2-oxopentyl)- amino-4-oxopyrimidine  (cytosol)
   Genes: HMPREF9983_RS02385

Genes: WP_002446256.1, HMPREF9983_RS05680, 979211.3.1587.peg, 979211.3.1585_21.peg, 979211.3.1586_22.peg, WP_002447122.1, WP_002447009.1, HMPREF9983_RS09600, 979211.3.647.peg, HMPREF9983_RS08490, 979211.3.682_12.peg, 979211.3.1101_11_19.peg, 979211.3.2356_7.peg, HMPREF9983_RS00370, WP_002447895.1, WP_002499771.1, 979211.3.2357.peg, WP_002446154.1, HMPREF9983_RS05100, HMPREF9983_RS06545, HMPREF9983_RS07940, WP_002446539.1, WP_002490151.1, HMPREF9983_RS06220, 979211.3.2355.peg, HMPREF9983_RS07035, HMPREF9983_RS05055, HMPREF9983_RS02385